Methane metabolism in Mycoplasma gallisepticum (strain R(high / passage 156))
Subsystem of Path2Models BMID000000142520, a genome-scale metabolic model of Mycoplasma gallisepticum (strain R(high / passage 156)). It holds 12 reactions and 12 genes.
The model assigns no subsystems; reactions are grouped by the KEGG pathway of their KEGG reaction, so a group may be only a fragment of its pathway. Arrows are two-way because the pipeline did not curate directions.

reaction | equation | compartment | EC | gene rule | PMID
D-fructose-1,6-bisphosphate D-glyceraldehyde-3-phosphate-lyase (glycerone-phosphate-forming) | D-fructofuranose 1,6-bisphosphate(4-) <=> D-glyceraldehyde 3-phosphate + glycerone phosphate | intracellular | 4.1.2.13 | MGAH_0498 | -
2-Phospho-D-glycerate 2,3-phosphomutase | 3-phospho-D-glycerate <=> 2-phospho-D-glycerate | intracellular | 5.4.2.1, 5.4.2.4 | MGAH_0356 | -
2-phospho-D-glycerate hydro-lyase (phosphoenolpyruvate-forming) | H2O + phosphoenolpyruvate <=> 2-phospho-D-glycerate | intracellular | 4.2.1.11 | MGAH_0209 | -
ATP:D-fructose-6-phosphate 1-phosphotransferase | H(+) + D-fructofuranose 1,6-bisphosphate(4-) + ADP <=> ATP + beta-D-fructofuranose 6-phosphate(2-) | intracellular | 2.7.1.11 | MGAH_0157 | -
D-Fructose-1,6-bisphosphate 1-phosphohydrolase | H2O + D-fructofuranose 1,6-bisphosphate(4-) <=> beta-D-fructofuranose 6-phosphate(2-) + phosphate | intracellular | 3.1.3.11 | MGAH_0157 | -
acetyl-CoA:phosphate acetyltransferase | CoA + acetyl phosphate(2-) <=> acetyl-CoA(4-) + phosphate | intracellular | 2.3.1.8 | MGAH_0432 | -
pyruvate:ferredoxin 2-oxidoreductase (CoA-acetylating) | H(+) + CO(2) + reduced ferredoxin + acetyl-CoA(4-) <=> CoA + oxidized ferredoxin + pyruvate | intracellular | 1.2.7.-, 1.2.7.1 | MGAH_0161 or MGAH_0162 or MGAH_0164 or MGAH_0165 | -
ATP:pyruvate,water phosphotransferase | H2O + pyruvate + ATP <=> 2 H(+) + AMP + phosphoenolpyruvate + phosphate | intracellular | 2.7.9.2 | MGAH_0156 | -
ATP:acetate phosphotransferase | acetyl phosphate(2-) + ADP <=> acetate + ATP | intracellular | 2.7.2.1, 2.7.2.15 | MGAH_0169 | -
5,10-Methylenetetrahydrofolate:glycine hydroxymethyltransferase | (6R)-5,10-methylenetetrahydrofolate + H2O + glycine <=> L-serine + (6S)-5,6,7,8-tetrahydrofolate | intracellular | 2.1.2.1 | MGAH_1146 | -
5,10-methylenetetrahydromethanopterin:glycine hydroxymethyltransferase | H2O + glycine + 5,10-methylenetetrahydromethanopterin(3-) <=> L-serine + 5,6,7,8-tetrahydromethanopterin(3-) | intracellular | 2.1.2.-, 2.1.2.1 | MGAH_1146 | -
L-Serine:glyoxylate aminotransferase | L-serine + glyoxylate <=> glycine + 3-hydroxypyruvate | intracellular | 2.6.1.45 | MGAH_1146 | -

Genes: MGAH_0498, MGAH_0209, MGAH_0356, MGAH_0157, MGAH_1146, MGAH_0432, MGAH_0169, MGAH_0161, MGAH_0162, MGAH_0164, MGAH_0165, MGAH_0156